filtered-Reactions.tbl (DriesClose/Validation-PaRMMoSaHN): pyrimidine ribonucleosides salvage I
Organism: an organism or community that the file does not name
22 reactions and 2 genes.

1. ATP:cytidine 5'-phosphotransferase, EC 2.7.1.48
   ATP + Cytidine → H+ + ADP + CMP  (cytosol)
   Genes: EABAIN_08955
   KEGG R00513; MetaNetX MNXR97041

2. UTP:cytidine 5'-phosphotransferase, EC 2.7.1.48
   UTP + Cytidine → H+ + UDP + CMP  (cytosol)
   Genes: EABAIN_08955
   KEGG R00516; MetaNetX MNXR105173

3. GTP:cytidine 5'-phosphotransferase, EC 2.7.1.48
   GTP + Cytidine → H+ + GDP + CMP  (cytosol)
   Genes: EABAIN_08955
   KEGG R00517; MetaNetX MNXR97042

4. ITP:cytidine 5'-phosphotransferase, EC 2.7.1.48
   Cytidine + ITP → H+ + CMP + IDP  (cytosol)
   Genes: EABAIN_08955
   KEGG R00962; MetaNetX MNXR100885

5. dATP:cytidine 5'-phosphotransferase, EC 2.7.1.48
   Cytidine + dATP → H+ + CMP + dADP  (cytosol)
   Genes: EABAIN_08955
   KEGG R01548; MetaNetX MNXR97172

6. Cytidine aminohydrolase, EC 3.5.4.5, 3.5.4.14
   H2O + H+ + Cytidine → NH3 + Uridine  (cytosol)
   Genes: EABAIN_07420
   KEGG R01878; MetaNetX MNXR97039

7. ATP:uridine 5'-phosphotransferase, EC 2.7.1.48
   ATP + Uridine → H+ + ADP + UMP  (cytosol)
   Genes: EABAIN_08955
   KEGG R00964; MetaNetX MNXR105162

8. UTP:uridine 5'-phosphotransferase, EC 2.7.1.48
   UTP + Uridine → H+ + UDP + UMP  (cytosol)
   Genes: EABAIN_08955
   KEGG R00967; MetaNetX MNXR105177

9. GTP:uridine 5'-phosphotransferase, EC 2.7.1.48
   GTP + Uridine → H+ + UMP + GDP  (cytosol)
   Genes: EABAIN_08955
   KEGG R00968; MetaNetX MNXR105163

10. ITP:uridine 5'-phosphotransferase, EC 2.7.1.48
   ITP + Uridine → H+ + UMP + IDP  (cytosol)
   Genes: EABAIN_08955
   KEGG R00970; MetaNetX MNXR105164

11. dATP:uridine 5'-phosphotransferase, EC 2.7.1.48
   Uridine + dATP → H+ + UMP + dADP  (cytosol)
   Genes: EABAIN_08955
   KEGG R01549; MetaNetX MNXR97177

12. dGTP:uridine 5'-phosphotransferase, EC 2.7.1.48
   Uridine + dGTP → H+ + UMP + dGDP  (cytosol)
   Genes: EABAIN_08955
   KEGG R01880; MetaNetX MNXR97351

13. dTTP:uridine 5'-phosphotransferase, EC 2.7.1.48
   Uridine + TTP → H+ + UMP + dTDP  (cytosol)
   Genes: EABAIN_08955
   KEGG R02097; MetaNetX MNXR97811

14. dCTP:uridine 5'-phosphotransferase, EC 2.7.1.48
   Uridine + dCTP → H+ + UMP + dCDP  (cytosol)
   Genes: EABAIN_08955
   KEGG R02327; MetaNetX MNXR97206

15. dUTP:uridine 5'-phosphotransferase, EC 2.7.1.48
   Uridine + dUTP → H+ + UMP + dUDP  (cytosol)
   Genes: EABAIN_08955
   KEGG R02332; MetaNetX MNXR97823

16. dGTP:cytidine 5'-phosphotransferase, EC 2.7.1.48
   Cytidine + dGTP → H+ + CMP + dGDP  (cytosol)
   Genes: EABAIN_08955
   KEGG R02091; MetaNetX MNXR97326

17. dTTP:cytidine 5'-phosphotransferase, EC 2.7.1.48
   Cytidine + TTP → H+ + CMP + dTDP  (cytosol)
   Genes: EABAIN_08955
   KEGG R02096; MetaNetX MNXR97808

18. dCTP:cytidine 5'-phosphotransferase, EC 2.7.1.48
   Cytidine + dCTP → H+ + CMP + dCDP  (cytosol)
   Genes: EABAIN_08955
   KEGG R02371; MetaNetX MNXR97200

19. dUTP:cytidine 5'-phosphotransferase, EC 2.7.1.48
   Cytidine + dUTP → H+ + CMP + dUDP  (cytosol)
   Genes: EABAIN_08955
   KEGG R02372; MetaNetX MNXR97821

20. Deoxycytidine aminohydrolase, EC 3.5.4.5, 3.5.4.14
   H2O + H+ + Deoxycytidine → NH3 + Deoxyuridine  (cytosol)
   Genes: EABAIN_07420
   KEGG R02485; MetaNetX MNXR97207

21. 5'-deoxy-5-fluorocytidine aminohydrolase, EC 3.5.4.5, 3.5.4.14
   H2O + H+ + 5'-Deoxy-5-fluorocytidine → NH3 + Doxifluridine  (cytosol)
   Genes: EABAIN_07420
   KEGG R08221; MetaNetX MNXR111785

22. ATP:5-fluorouridine 5'-phosphotransferase, EC 2.7.1.48
   ATP + 5-Fluorouridine → ADP + 5-Fluorouridine monophosphate  (cytosol)
   Genes: EABAIN_08955
   KEGG R08232; MetaNetX MNXR111792